One subsystem of SRR9206076.asm1 (Gibbons-Lab/2021_microbiome_course_data), a genome-scale metabolic model of an organism or community that the file does not name: 5 reactions and 4 genes.
The model file names no subsystems; reactions are grouped by the subsystem or pathway that their identifiers have in BiGG, VMH, KEGG or MetaCyc, so a group may be only a fragment of its pathway.

- Dehydroglycine + H2O + H+ => Glyoxylate + Ammonium in the cytosol. Dehydroglycine Hydratase, spontaneous (no gene).
- 2 Glyoxylate + H+ => 2-Hydroxy-3-oxopropanoate + CO2 in the cytosol. Glyoxalate carboligase (EC 4.1.1.47), encoded by k141_318_18.
- Glyoxylate + H+ + NADH => Glycolate + NAD+ in the cytosol. Glycolate dehydrogenase (NAD) (EC 1.1.1.26, 1.1.1.29, 1.1.1.79), encoded by k141_134_116 or k141_374_64.
- Glyoxylate + H+ + NADPH => Glycolate + NADP+ in the cytosol. Glycolate dehydrogenase (NADP) (EC 1.1.1.79), encoded by k141_134_116 or k141_374_64.
- ATP + (R)-Glycerate => 3-Phospho-D-glycerate + ADP + H+ in the cytosol. Glycerate kinase (EC 2.7.1.31), encoded by k141_125_74.

Genes: k141_318_18, k141_125_74, k141_134_116, k141_374_64

Subsystem: Glyoxylate Metabolism